Transport in an organism or community that the file does not name
Subsystem of MegaModel for ASV00004 from 2 GCFs (ModelSEED/ProjectNotebooks), a genome-scale metabolic model of an organism or community that the file does not name. It holds 57 reactions and 69 genes.
The model file names no subsystems; reactions are grouped by the subsystem or pathway that their identifiers have in BiGG, VMH, KEGG or MetaCyc, so a group may be only a fragment of its pathway.

- N-acetyl-D-glucosamine [extracellular space] + Phosphoenolpyruvate [cytosol] → N-acetyl-D-glucosamine 6-phosphate(2-) [cytosol] + Pyruvate [cytosol]. N-Acetyl-D-glucosamine transport via PEP:Pyr PTS (EC 2.7.1.69), encoded by g.3735.peg.1142 and (g.3735.peg.1218 or g.3735.peg.1763 or g.3735.peg.1477) and (g.3735.peg.1218 or g.3735.peg.1763 or g.3735.peg.1477) and g.3735.peg.1797. MetaNetX MNXR81468.
- Arbutin [extracellular space] + Phosphoenolpyruvate [cytosol] → Arbutin 6-phosphate [cytosol] + Pyruvate [cytosol]. arbutin transport via PEP:Pyr PTS, encoded by g.3735.peg.1142 and g.3735.peg.1797. MetaNetX MNXR27756.
- Arsenobetaine [extracellular space] + ATP [cytosol] + H2O [cytosol] → Arsenobetaine [cytosol] + ADP [cytosol] + H+ [cytosol] + phosphate [cytosol]. arsenobetaine transport in via ABC system, encoded by g.3735.peg.595 and g.3735.peg.290 and g.3735.peg.183. MetaNetX MNXR79898.
- Cadmium [cytosol] + ATP [cytosol] + H2O [cytosol] → Cadmium [extracellular space] + ADP [cytosol] + H+ [cytosol] + phosphate [cytosol]. cadmium transport out via ABC system (EC 3.6.3.3, 3.6.3.46), encoded by g.3735.peg.253 or g.3735.peg.942 or g.3735.peg.737 or g.3735.peg.1261. MetaNetX MNXR19981.
- Co2+ [cytosol] ⇌ Co2+ [extracellular space]. cobalt transport in/out via permease (no H+), no gene assigned. MetaNetX MNXR82021.
- crotonobetaine [extracellular space] + ATP [cytosol] + H2O [cytosol] → crotonobetaine [cytosol] + ADP [cytosol] + H+ [cytosol] + phosphate [cytosol]. Crotono-betaine ABC transport, encoded by g.3735.peg.183 and g.3735.peg.290 and g.3735.peg.595. MetaNetX MNXR1315.
- Diacetyl [cytosol] + H+ [extracellular space] → Diacetyl [extracellular space] + H+ [cytosol]. diacetyl transport out via proton antiport, no gene assigned.
- D-alanine [extracellular space] + H+ [extracellular space] ⇌ D-alanine [cytosol] + H+ [cytosol]. D-Alanine Transport via Proton Symport, encoded by g.3735.peg.1294 or g.3735.peg.1194 or g.3735.peg.1294 or g.3735.peg.1194. MetaNetX MNXR97135.
- ATP [cytosol] + Fe2+ [extracellular space] + H2O [cytosol] → Fe2+ [cytosol] + ADP [cytosol] + H+ [cytosol] + phosphate [cytosol]. iron (II) transport via ABC system, encoded by g.3735.peg.1427. MetaNetX MNXR2211.
- ATP [cytosol] + Fe3+ [extracellular space] + H2O [cytosol] → Fe3+ [cytosol] + ADP [cytosol] + H+ [cytosol] + phosphate [cytosol]. iron (III) transport via ABC system (EC 3.6.3.30), no gene assigned. MetaNetX MNXR2227.
- Folate [extracellular space] + H+ [extracellular space] ⇌ Folate [cytosol] + H+ [cytosol]. Folate Transport via Proton Symport, no gene assigned. MetaNetX MNXR99612.
- D-Fructose [extracellular space] + Phosphoenolpyruvate [cytosol] → D-Fructose 1-phosphate [cytosol] + Pyruvate [cytosol]. D-fructose transport via PEP:Pyr PTS, encoded by g.3735.peg.49 and g.3735.peg.49 and g.3735.peg.1142 and g.3735.peg.49 and g.3735.peg.1797. MetaNetX MNXR82881.
- galactitol [extracellular space] + Phosphoenolpyruvate [cytosol] → Galactitol 1-phosphate [cytosol] + Pyruvate [cytosol]. Galactitol transport via PEP:Pyr PTS, encoded by g.3735.peg.1142 and g.3735.peg.1797. MetaNetX MNXR2532.
- D-Glucosamine [extracellular space] + Phosphoenolpyruvate [cytosol] → D-Glucosamine 6-phosphate [cytosol] + Pyruvate [cytosol]. D-glucosamine transport via PEP:Pyr PTS, encoded by g.3735.peg.1797 and g.3735.peg.1142. MetaNetX MNXR2545.
- ATP [cytosol] + gamma-butyrobetaine [extracellular space] + H2O [cytosol] → gamma-butyrobetaine [cytosol] + ADP [cytosol] + H+ [cytosol] + phosphate [cytosol]. gbbtn[c] ABC transport, encoded by g.3735.peg.183 and g.3735.peg.290 and g.3735.peg.595. MetaNetX MNXR93926.
- ATP [cytosol] + D-glucose [extracellular space] + H2O [cytosol] → ADP [cytosol] + D-glucose [cytosol] + H+ [cytosol] + phosphate [cytosol]. D-glucose transport via ABC system (EC 3.6.3.17), no gene assigned. MetaNetX MNXR93922.
- D-glucose [extracellular space] + Phosphoenolpyruvate [cytosol] → D-Glucose 6-phosphate [cytosol] + Pyruvate [cytosol]. D-glucose transport via PEP:Pyr PTS, encoded by (g.3735.peg.1797 and g.3735.peg.1142) or ((g.3735.peg.1405 or g.3735.peg.389 or g.3735.peg.697) and (g.3735.peg.697 or g.3735.peg.389 or g.3735.peg.1405)). MetaNetX MNXR93928.
- L-glutamate [extracellular space] + H+ [extracellular space] ⇌ L-glutamate [cytosol] + H+ [cytosol]. L-glutamate transport via proton symport, reversible, encoded by g.3735.peg.1393. MetaNetX MNXR31615.
- ATP [cytosol] + glycine betaine [extracellular space] + H2O [cytosol] → glycine betaine [cytosol] + ADP [cytosol] + H+ [cytosol] + phosphate [cytosol]. Glycine betaine transport via ABC system, encoded by (g.3735.peg.595 and g.3735.peg.290 and g.3735.peg.183) or g.3735.peg.470 or g.3735.peg.404 or g.3735.peg.183. MetaNetX MNXR2744.
- ATP [cytosol] + Gly-Cys [extracellular space] + H2O [cytosol] → ADP [cytosol] + Gly-Cys [cytosol] + H+ [cytosol] + phosphate [cytosol]. Gly-Cys ABC transporter, encoded by g.3735.peg.468 or g.3735.peg.797 or g.3735.peg.666 or g.3735.peg.547 or g.3735.peg.621 or g.3735.peg.988 or g.3735.peg.1037 or g.3735.peg.833 or g.3735.peg.609 or g.3735.peg.681 or g.3735.peg.784 or g.3735.peg.418 or g.3735.peg.567 or g.3735.peg.941 or g.3735.peg.0. MetaNetX MNXR29608.
- ATP [cytosol] + Glycyl-L-tyrosine [extracellular space] + H2O [cytosol] → ADP [cytosol] + Glycyl-L-tyrosine [cytosol] + H+ [cytosol] + phosphate [cytosol]. Glycyl-L-tyrosine transport via ABC system, encoded by g.3735.peg.468 or g.3735.peg.797 or g.3735.peg.547 or g.3735.peg.666 or g.3735.peg.988 or g.3735.peg.621 or g.3735.peg.681 or g.3735.peg.609 or g.3735.peg.833 or g.3735.peg.1037 or g.3735.peg.784 or g.3735.peg.418 or g.3735.peg.0 or g.3735.peg.941 or g.3735.peg.567. MetaNetX MNXR29611.
- ATP [cytosol] + H2O [cytosol] + Protoheme [extracellular space] → Protoheme [cytosol] + ADP [cytosol] + H+ [cytosol] + phosphate [cytosol]. Heme transport via ABC system (EC 3.6.3.41), no gene assigned. MetaNetX MNXR76153.
- H+ [extracellular space] + L-isoleucine [extracellular space] ⇌ H+ [cytosol] + L-isoleucine [cytosol]. L-isoleucine reversible transport via proton symport, encoded by g.3735.peg.24 or g.3735.peg.137. MetaNetX MNXR3095.
- H+ [extracellular space] + L-leucine [extracellular space] ⇌ H+ [cytosol] + L-leucine [cytosol]. L-leucine reversible transport via proton symport, encoded by g.3735.peg.137 or g.3735.peg.24. MetaNetX MNXR3223.
- Maltose [extracellular space] + Phosphoenolpyruvate [cytosol] → Maltose 6-phosphate [cytosol] + Pyruvate [cytosol]. maltose transport via PEP:Pyr PTS, encoded by g.3735.peg.1142 and (g.3735.peg.389 or g.3735.peg.697 or g.3735.peg.1405) and (g.3735.peg.389 or g.3735.peg.697 or g.3735.peg.1405) and g.3735.peg.1797. MetaNetX MNXR3404.
- ATP [cytosol] + H2O [cytosol] + mannotriose (beta-1,4) [extracellular space] → ADP [cytosol] + H+ [cytosol] + mannotriose (beta-1,4) [cytosol] + phosphate [cytosol]. mannotriose transport via ABC transporter, no gene assigned.
- D-Mannose [extracellular space] + Phosphoenolpyruvate [cytosol] → D-Mannose 6-phosphate [cytosol] + Pyruvate [cytosol]. D-mannose transport via PEP:Pyr PTS, encoded by g.3735.peg.986 or (g.3735.peg.669 and g.3735.peg.1142 and g.3735.peg.601 and g.3735.peg.601 and g.3735.peg.1797). MetaNetX MNXR3429.
- ATP [cytosol] + H2O [cytosol] + Melibiose [extracellular space] → ADP [cytosol] + H+ [cytosol] + Melibiose [cytosol] + phosphate [cytosol]. melibiose transport via ABC system (import), no gene assigned.
- ATP [cytosol] + H2O [cytosol] + D-Methionine [extracellular space] → D-Methionine [cytosol] + ADP [cytosol] + H+ [cytosol] + phosphate [cytosol]. D-methionine transport via ABC system, encoded by g.3735.peg.1735 and g.3735.peg.1461. MetaNetX MNXR3489.
- ATP [cytosol] + H2O [cytosol] + L-Methionine Sulfoxide [extracellular space] → L-Methionine Sulfoxide [cytosol] + ADP [cytosol] + H+ [cytosol] + phosphate [cytosol]. L-methionine S-oxide transport via ABC system, encoded by g.3735.peg.1735 and g.3735.peg.1461. MetaNetX MNXR3496.
- L-methionine-R-sulfoxide [extracellular space] + ATP [cytosol] + H2O [cytosol] → L-methionine-R-sulfoxide [cytosol] + ADP [cytosol] + H+ [cytosol] + phosphate [cytosol]. L-methionine R-oxide transport via ABC system, encoded by g.3735.peg.1461 and g.3735.peg.1735. MetaNetX MNXR27805.
- ATP [cytosol] + H2O [cytosol] + L-methionine [extracellular space] → ADP [cytosol] + H+ [cytosol] + L-methionine [cytosol] + phosphate [cytosol]. L-methionine transport via ABC system, encoded by 930942.3.481_25.peg or 930942.3.482_24.peg or 930942.3.483_23.peg. MetaNetX MNXR3503.
- ATP [cytosol] + H2O [cytosol] + magnesium [extracellular space] → magnesium [cytosol] + ADP [cytosol] + H+ [cytosol] + phosphate [cytosol]. magnesium transport via ABC system (EC 3.6.3.2), no gene assigned. MetaNetX MNXR3513.
- D-Mannitol [extracellular space] + Phosphoenolpyruvate [cytosol] → D-Mannitol 1-phosphate [cytosol] + Pyruvate [cytosol]. mannitol transport via PEP:Pyr PTS, encoded by g.3735.peg.1797 and g.3735.peg.1142. MetaNetX MNXR38088.
- ATP [cytosol] + H2O [cytosol] + Mn2+ [extracellular space] → Mn2+ [cytosol] + ADP [cytosol] + H+ [cytosol] + phosphate [cytosol]. manganese transport via ABC system (EC 3.6.3.35), encoded by g.3735.peg.1455. MetaNetX MNXR19986.
- H+ [extracellular space] + Mn2+ [extracellular space] → H+ [cytosol] + Mn2+ [cytosol]. manganese transport in via proton symport, encoded by g.3735.peg.1661. MetaNetX MNXR69476.
- H+ [extracellular space] + L-phenylalanine [extracellular space] ⇌ H+ [cytosol] + L-phenylalanine [cytosol]. L-phenylalanine reversible transport via proton symport, no gene assigned. MetaNetX MNXR29122.
- ATP [cytosol] + H2O [cytosol] + phosphate [extracellular space] → ADP [cytosol] + H+ [cytosol] + 2 phosphate [cytosol]. phosphate transport via ABC system (EC 3.6.3.27), encoded by g.3735.peg.1798 and g.3735.peg.1490 and (g.3735.peg.1136 or g.3735.peg.1189) and g.3735.peg.1629. MetaNetX MNXR4293.
- ATP [cytosol] + H2O [cytosol] + L-proline [extracellular space] → ADP [cytosol] + H+ [cytosol] + phosphate [cytosol] + L-proline [cytosol]. L-proline transport via ABC system, encoded by g.3735.peg.470 or g.3735.peg.404. MetaNetX MNXR4453.
- ATP [cytosol] + H2O [cytosol] + Putrescine [extracellular space] → ADP [cytosol] + H+ [cytosol] + phosphate [cytosol] + Putrescine [cytosol]. Putrescine-ABC transport (EC 3.6.3.31), encoded by g.3735.peg.743 and g.3735.peg.570 and g.3735.peg.542 and g.3735.peg.861. MetaNetX MNXR29076.
- ATP [cytosol] + H2O [cytosol] + D-ribose [extracellular space] → ADP [cytosol] + H+ [cytosol] + phosphate [cytosol] + D-ribose [cytosol]. D-ribose transport via ABC system (EC 3.6.3.17), encoded by g.3735.peg.887 or g.3735.peg.739. MetaNetX MNXR69860.
- Phosphoenolpyruvate [cytosol] + Salicin [extracellular space] → Pyruvate [cytosol] + Salicin 6-phosphate [cytosol]. salicin transport via PEP:Pyr PTS, encoded by g.3735.peg.1142 and g.3735.peg.1797. MetaNetX MNXR55898.
- H+ [extracellular space] + L-serine [extracellular space] ⇌ H+ [cytosol] + L-serine [cytosol]. L-serine reversible transport via proton symport, encoded by g.3735.peg.1294 or g.3735.peg.1194. MetaNetX MNXR104352.
- H+ [extracellular space] + sulfate [extracellular space] ⇌ sulfate [cytosol] + H+ [cytosol]. sulfate transport in via proton symport, no gene assigned. MetaNetX MNXR4870.
- ATP [cytosol] + H2O [cytosol] + Spermidine [extracellular space] → Spermidine [cytosol] + ADP [cytosol] + H+ [cytosol] + phosphate [cytosol]. spermidine transport via ABC system (EC 3.6.3.31), encoded by g.3735.peg.743 and g.3735.peg.861 and g.3735.peg.570 and g.3735.peg.542. MetaNetX MNXR29075.
- Phosphoenolpyruvate [cytosol] + Sucrose [extracellular space] → Pyruvate [cytosol] + Sucrose 6-phosphate [cytosol]. sucrose transport via PEP:Pyr PTS (EC 2.7.1.69), encoded by (g.3735.peg.1581 or g.3735.peg.1003) and g.3735.peg.1142 and g.3735.peg.1797 and (g.3735.peg.1581 or g.3735.peg.1003). MetaNetX MNXR4963.
- ATP [cytosol] + H2O [cytosol] + Thiamin [extracellular space] → Thiamin [cytosol] + ADP [cytosol] + H+ [cytosol] + phosphate [cytosol]. thiamine transport via ABC system, encoded by g.3735.peg.1789 and g.3735.peg.1270. MetaNetX MNXR5051.
- Phosphoenolpyruvate [cytosol] + Trehalose [extracellular space] → alpha,alpha-Trehalose 6-phosphate [cytosol] + Pyruvate [cytosol]. trehalose transport via PEP:Pyr PTS (EC 2.7.1.69), encoded by g.3735.peg.1142 and g.3735.peg.1797. MetaNetX MNXR5126.
- H+ [extracellular space] + L-tryptophan [extracellular space] ⇌ L-tryptophan [cytosol] + H+ [cytosol]. L-tryptophan reversible transport via proton symport, no gene assigned. MetaNetX MNXR5145.
- H+ [extracellular space] + L-tyrosine [extracellular space] ⇌ H+ [cytosol] + L-tyrosine [cytosol]. L-tyrosine reversible transport via proton symport, no gene assigned. MetaNetX MNXR5180.
- H+ [extracellular space] + uracil [extracellular space] → H+ [cytosol] + uracil [cytosol]. uracil transport in via proton symport, encoded by g.3735.peg.1719.
- H+ [extracellular space] + L-valine [extracellular space] ⇌ H+ [cytosol] + L-valine [cytosol]. L-valine reversible transport via proton symport, encoded by g.3735.peg.24 or g.3735.peg.137. MetaNetX MNXR5323.
- ATP [cytosol] + H2O [cytosol] + Zinc [extracellular space] → Zinc [cytosol] + ADP [cytosol] + H+ [cytosol] + phosphate [cytosol]. zinc transport via ABC system (EC 3.6.3.5), encoded by g.3735.peg.1314 and g.3735.peg.1589 and g.3735.peg.1071. MetaNetX MNXR5385.
- L-glutamate [extracellular space] + Sodium [extracellular space] → L-glutamate [cytosol] + Sodium [cytosol]. Major Facilitator (Mfs) Tcdb:2.A.18.6.3, encoded by g.3735.peg.1393.
- Chloride [extracellular space] ⇌ Chloride [cytosol]. Major Facilitator(MFS) TCDB:2.A.1.14.6, no gene assigned. MetaNetX MNXR1218.
- Cu2+ [extracellular space] + ATP [cytosol] + H2O [cytosol] → Cu2+ [cytosol] + ADP [cytosol] + H+ [cytosol] + phosphate [cytosol]. Copper transport via ABC system (EC 3.6.3.4), encoded by g.3735.peg.253 or g.3735.peg.942 or g.3735.peg.737 or g.3735.peg.548 or g.3735.peg.1261. MetaNetX MNXR19990.
- ATP [cytosol] + Cu2+ [cytosol] + H2O [cytosol] → ADP [cytosol] + Cu2+ [extracellular space] + H+ [cytosol] + phosphate [cytosol]. Copper export via ATPase (EC 3.6.3, 3.6.3.4), encoded by g.3735.peg.1261 or g.3735.peg.548 or g.3735.peg.737 or g.3735.peg.253 or g.3735.peg.942. MetaNetX MNXR19990.

Genes: g.3735.peg.1142, g.3735.peg.1218, g.3735.peg.1763, g.3735.peg.1477, g.3735.peg.1797, g.3735.peg.595, g.3735.peg.290, g.3735.peg.183, g.3735.peg.253, g.3735.peg.942, g.3735.peg.737, g.3735.peg.1261, g.3735.peg.548, g.3735.peg.1294, g.3735.peg.1194, g.3735.peg.1427, g.3735.peg.49, g.3735.peg.1405, g.3735.peg.389, g.3735.peg.697, g.3735.peg.1393, g.3735.peg.470, g.3735.peg.404, g.3735.peg.468, g.3735.peg.797, g.3735.peg.666, g.3735.peg.547, g.3735.peg.621, g.3735.peg.988, g.3735.peg.1037, g.3735.peg.833, g.3735.peg.609, g.3735.peg.681, g.3735.peg.784, g.3735.peg.418, g.3735.peg.567, g.3735.peg.941, g.3735.peg.0, g.3735.peg.24, g.3735.peg.137, g.3735.peg.986, g.3735.peg.669, g.3735.peg.601, g.3735.peg.1735, g.3735.peg.1461, 930942.3.481_25.peg, 930942.3.482_24.peg, 930942.3.483_23.peg, g.3735.peg.1455, g.3735.peg.1661, g.3735.peg.1798, g.3735.peg.1490, g.3735.peg.1136, g.3735.peg.1189, g.3735.peg.1629, g.3735.peg.743, g.3735.peg.570, g.3735.peg.542, g.3735.peg.861, g.3735.peg.887, g.3735.peg.739, g.3735.peg.1581, g.3735.peg.1003, g.3735.peg.1789, g.3735.peg.1270, g.3735.peg.1719, g.3735.peg.1314, g.3735.peg.1589, g.3735.peg.1071